One subsystem of KBase model GCF_000213825.1, a genome-scale metabolic model of Streptococcus parauberis KCTC 11537: 3 reactions and 3 genes.
The model file names no subsystems; reactions are grouped by the subsystem or pathway that their identifiers have in BiGG, VMH, KEGG or MetaCyc, so a group may be only a fragment of its pathway.

1. UDP-N-acetylmuramate:L-alanine ligase (ADP-forming), EC 6.3.2.8
   ATP + L-Alanine + UDP-MurNAc -> ADP + Phosphate + H+ + UDP-N-acetylmuramoyl-L-alanine  (cytosol)
   Genes: STP_RS07970
   KEGG R03193

2. UDP-N-acetylmuramoyl-L-alanine:D-glutamate ligase(ADP-forming), EC 6.3.2.9
   ATP + D-Glutamate + UDP-N-acetylmuramoyl-L-alanine -> ADP + Phosphate + H+ + UDP-N-acetylmuramoyl-L-alanyl-D-glutamate  (cytosol)
   Genes: STP_RS06170
   KEGG R02783

3. glutamate racemase, EC 5.1.1.3
   L-Glutamate <-> D-Glutamate  (cytosol)
   Genes: STP_RS07915
   KEGG R00260

Subsystem: D-Glutamine and D-glutamate metabolism